571.706 (emmamglass/ProbioticsAndWomensHealth): Riboflavin metabolism
Organism: Klebsiella oxytoca
10 reactions and 19 genes.
The model file names no subsystems; reactions are grouped by the subsystem or pathway that their identifiers have in BiGG, VMH, KEGG or MetaCyc, so a group may be only a fragment of its pathway.
The model names genes by KEGG entries, such as kll:BJF97_09995. These are probably homologs, not this organism's own genes.

reaction | equation | compartment | EC | gene rule | PMID
5-amino-6-(5-phosphoribitylamino)uracil phosphatase | 5-Amino-6--5-phosphoribitylaminouracil + H2O → 4--1-D-Ribitylamino-5-aminouracil + Phosphate | cytosol | 3.1.3.-, 3.1.3.104 | kll:BJF97_09995 or bco:Bcell_4192 or erm:EYR00_04730 or cml:BN424_1506 or balt:CFN77_02320 or gea:GARCT_00730 or kox:KOX_07680 | -
5-amino-6-(D-ribitylamino)uracil butanedionetransferase | 3-4-dihydroxy-2-butanone4-phosphate + 4--1-D-Ribitylamino-5-aminouracil → 6-7-Dimethyl-8--1-D-ribityllumazine + 2 H2O + Phosphate + H+ | cytosol | 2.5.1.78 | kox:KOX_12580 | -
6,7-Dimethyl-8-(1-D-ribityl)lumazine:6,7-dimethyl-8-(1-D-ribityl) | H+ + 2 6-7-Dimethyl-8--1-D-ribityllumazine → Riboflavin + 4--1-D-Ribitylamino-5-aminouracil | cytosol | 2.5.1.9 | klw:DA718_12880 | -
ATP:riboflavin 5'-phosphotransferase | ATP + Riboflavin ⇌ ADP + FMN | cytosol | 2.7.1.26 | kox:KOX_10525 or sbr:SY1_23010 | -
Fmn Hydrolase | FMN + H2O → Riboflavin + Phosphate + H+ | cytosol | 3.1.3.-, 3.1.3.102, 3.1.3.2 | kox:KOX_08315 or kll:BJF97_09995 or kox:KOX_18070 or kom:HR38_12765 or erm:EYR00_04730 or kox:KOX_07680 | -
ATP:FMN adenylyltransferase | ATP + FMN → PPi + FAD | cytosol | 2.7.7.2 | kox:KOX_10525 or sbr:SY1_23010 | -
GTP 7,8-8,9-dihydrolase (diphosphate-forming) | 3 H2O + GTP → 2,5-Diamino-6-(5'-phosphoribosylamino)-4-pyrimidineone + PPi + Formate + 3 H+ | cytosol | 3.5.4.25 | kox:KOX_18420 or arn:CGK93_10245 | -
2,5-Diamino-6-hydroxy-4-(5-phosphoribosylamino)-pyrimidine 2-aminohydrolase | H2O + H+ + 2,5-Diamino-6-(5'-phosphoribosylamino)-4-pyrimidineone → 5-Amino-6--5-phosphoribosylaminouracil + NH3 | cytosol | 3.5.4.26 | koc:AB185_29700 or bfa:Bfae_00060 | -
5-Amino-6-(5-Phosphoribitylamino)Uracil:Nadp+ 1'-Oxidoreductase | NADP + 5-Amino-6--5-phosphoribitylaminouracil ⇌ NADPH + H+ + 5-Amino-6--5-phosphoribosylaminouracil | cytosol | 1.1.1.193 | koc:AB185_29700 or bfa:Bfae_00060 | -
3,4-Dihydroxy-2-butanone 4-phosphate synthase | D-Ribulose5-phosphate → Formate + H+ + 3-4-dihydroxy-2-butanone4-phosphate | cytosol | 4.1.99.12 | klw:DA718_04040 | -